GCF_051064475.1 (pascalaldo/bigg_models_data): Fructose and mannose metabolism
Organism: an organism or community that the file does not name
8 reactions and 13 genes.
The model file names no subsystems; reactions are grouped by the subsystem or pathway that their identifiers have in BiGG, VMH, KEGG or MetaCyc, so a group may be only a fragment of its pathway.

1. A6PAG
   ATP + D-Galactose => ADP + D-Galactose 6-phosphate + H+  (cytosol)
   Genes: CLOINNGCF_051064475_20560

2. A6PAG2
   ATP + Beta D-Galactose => ADP + D-Galactose 6-phosphate + H+  (cytosol)
   Genes: CLOINNGCF_051064475_20560

3. ABFPT2
   ATP + Beta-D-fructose => ADP + D-Fructose 6-phosphate + H+  (cytosol)

4. CD6P
   CTP + D-Fructose 6-phosphate => CDP + D-Fructose 1,6-bisphosphate + H+  (cytosol)
   Genes: CLOINNGCF_051064475_21750

5. ID6P
   D-Fructose 6-phosphate + ITP => D-Fructose 1,6-bisphosphate + H+ + IDP  (cytosol)
   Genes: CLOINNGCF_051064475_21750

6. UTP:D-fructose-6-phosphate 1-phosphotransferase EC:2.7.1.11
   D-Fructose 6-phosphate + UTP => D-Fructose 1,6-bisphosphate + H+ + UDP  (cytosol)
   Genes: CLOINNGCF_051064475_21750

7. D Fructose 1 phosphate D glyceraldehyde 3 phosphate lyase, EC 4.1.2.13
   D-Fructose 1-phosphate <=> Dihydroxyacetone phosphate + D-Glyceraldehyde  (cytosol)
   Genes: CLOINNGCF_051064475_00965 or CLOINNGCF_051064475_07165 or CLOINNGCF_051064475_11815 or CLOINNGCF_051064475_12560 or CLOINNGCF_051064475_12615 or CLOINNGCF_051064475_16680 or CLOINNGCF_051064475_19480

8. D sorbitol dehydrogenase  D fructose producing, EC 1.1.1.14, 1.1.1.15
   NAD+ + D-Sorbitol => D-Fructose + H+ + NADH  (cytosol)
   Genes: CLOINNGCF_051064475_01100 or CLOINNGCF_051064475_07160 or CLOINNGCF_051064475_07195 or CLOINNGCF_051064475_07440